One subsystem of HOT1A3_2OrMore_nogap_model_SEED_model (wosnat/HOT1A3-model), a genome-scale metabolic model of an organism or community that the file does not name: 4 reactions and 5 genes.
The model file names no subsystems; reactions are grouped by the subsystem or pathway that their identifiers have in BiGG, VMH, KEGG or MetaCyc, so a group may be only a fragment of its pathway.

1. GTP 7,8-8,9-dihydrolase, EC 3.5.4.16
   H2O + GTP -> Formate + H+ + 7,8-Dihydroneopterin 3'-triphosphate  (cytosol_0)
   Genes: ACZ81_RS18145 or ACZ81_RS18665

2. 2-Octaprenyl-6-methoxy-benzoquinol methylase, EC 2.1.1.201
   S-Adenosyl-L-methionine + 2-Octaprenyl-6-methoxy-1,4-benzoquinol <-> S-Adenosyl-homocysteine + H+ + 2-Octaprenyl3-methyl-6-methoxy- 1,4-benzoquinol  (cytosol_0)
   Genes: ACZ81_RS17515

3. S-adenosylmethione:2-demthylmenaquinole methyltransferase (menaquinone 8), EC 2.1.1.163
   S-Adenosyl-L-methionine + 2-Demethylmenaquinol 8 <-> S-Adenosyl-homocysteine + H+ + Menaquinol 8  (cytosol_0)
   Genes: ACZ81_RS17515

4. 5 demethylubiquinone 8 methyltransferase, EC 2.1.1.64
   S-Adenosyl-L-methionine + 2-Octaprenyl-3-methyl-5-hydroxy-6-methoxy-1,4-benzoquinone -> S-Adenosyl-homocysteine + H+ + Ubiquinol-8  (cytosol_0)
   Genes: ACZ81_RS18250 or ACZ81_RS10695

Genes: ACZ81_RS18145, ACZ81_RS18665, ACZ81_RS17515, ACZ81_RS18250, ACZ81_RS10695

Subsystem: superpathway of chorismate metabolism